Organism: Mus musculus
Category: Metabolite Pathway / Metabolic

Description:
A triglyceride (TG, triacylglycerol, TAG, or triacylglyceride) is an ester derived from glycerol and three fatty acids. Triglycerides are the main constituents of body fat in humans and other animals, as well as vegetable fat. They are also present in the blood to enable the bidirectional transference of adipose fat and blood glucose from the liver, and are a major component of human skin oils. (Wikipedia) De novo biosynthesis of triglycerides is also known as the phosphatidic acid pathway, and it is mainly associated with the liver and adipose tissue. All membrane-localized enzymes are coloured dark green in the image. First, dihydroxyacetone phosphate (or glycerone phosphate) from glycolysis is used by the cytosolic enzyme glycerol-3-phosphate dehydrogenase [NAD(+)] to synthesize sn-glycerol 3-phosphate. Second, the mitochondrial outer membrane enzyme glycerol-3-phosphate acyltransferase esterifies an acyl-group to the sn-1 position of sn-glycerol 3-phosphate to form 1-acyl-sn-glycerol 3-phosphate (lysophosphatidic acid or LPA). The next three steps are localized to the endoplasmic reticulum membrane. The enzyme 1-acyl-sn-glycerol-3-phosphate acyltransferase converts LPA into phosphatidic acid (1,2-diacyl-sn-glycerol 3-phosphate) by esterifying an acyl-group to the sn-2 position of the glycerol backbone. Next, magnesium-dependent phosphatidate phosphatase catalyzes the conversion of phosphatidic acid into diacylglycerol. Last, the enzyme diacylglycerol O-acyltransferase synthesizes triacylglycerol from diacylglycerol and a fatty acyl-CoA.

Reactions among these elements:
1. Dihydroxyacetone phosphate + NADH => Glycerol 3-phosphate + NAD; catalyst: Glycerol-3-phosphate dehydrogenase [NAD(+)], cytoplasmic (Gpd1)
2. cis-Vaccenoyl-CoA + Glycerol 3-phosphate => Coenzyme A + LysoPA(18:1(11Z)/0:0); catalyst: Glycerol-3-phosphate acyltransferase (Gpam), glycerol-3-phosphate acyltransferase
3. LysoPA(18:1(11Z)/0:0) + Tetradecanoyl-CoA  => Coenzyme A + PA(18:1(11Z)/14:0); catalyst: 1-Acyl-sn-glycerol-3-phosphate acyltransferase
4. PA(18:1(11Z)/14:0) + Water => DG(18:1(11Z)/14:0/0:0) + Phosphate; catalyst: Phosphatidate phosphatase
5. DG(18:1(11Z)/14:0/0:0) + cis-Vaccenoyl-CoA => TG(18:1(11Z)/14:0/18:1(11Z))[iso3] + Coenzyme A; catalyst: Diacylglycerol O-acyltransferase

Proteins:
Glycerol-3-phosphate dehydrogenase [NAD(+)], cytoplasmic (Gpd1, P13707)

Metabolites:
cis-Vaccenoyl-CoA; Coenzyme A; DG(18:1(11Z)/14:0/0:0); Dihydroxyacetone phosphate; Glycerol 3-phosphate; Hydrogen Ion; LysoPA(18:1(11Z)/0:0); NAD; NADH; PA(18:1(11Z)/14:0); Phosphate; Tetradecanoyl-CoA ; TG(18:1(11Z)/14:0/18:1(11Z))[iso3]; Water

References:
PMID 3027100, PMID 3755721, PMID 3015943, PMID 1721057, PMID 16682971, PMID 16141072, PMID 9299423, PMID 14656967, PMID 15367102, PMID 11792863, PMID 11138012, PMID 9789033

Pathway: De Novo Triacylglycerol Biosynthesis TG(18:1(11Z)/14:0/18:1(11Z)) (SMP0131790)